Valine, leucine and isoleucine degradation in Arabidopsis thaliana
Subsystem of Model Exported from COBRA Toolbox (emilpaulitz/PCM), a genome-scale metabolic model of Arabidopsis thaliana. It holds 3 reactions and 3 genes.

reaction | equation | compartment | EC | gene rule | PMID
R01090: L-Leucine:2-oxoglutarate aminotransferase | alpha-Ketoglutarate, 2-Oxoglutarate + L-Leucine ⇌ Glutamate + 4-Methyl-2-oxopentanoate | chloroplast | 2.6.1.42 | LOC4331322 or LOC4336645 or LOC4339583 | -
R01214: L-Valine:2-oxoglutarate aminotransferase | alpha-Ketoglutarate, 2-Oxoglutarate + L-Valine ⇌ Glutamate + 3-Methyl-2-oxobutanoate | chloroplast | 2.6.1.42 | LOC4331322 or LOC4336645 or LOC4339583 | -
R02199: L-Isoleucine:2-oxoglutarate aminotransferase | alpha-Ketoglutarate, 2-Oxoglutarate + H+, proton + L-Isoleucine ⇌ Glutamate + (S)-3-Methyl-2-oxopentanoic acid | chloroplast | 2.6.1.42 | LOC4331322 or LOC4336645 or LOC4339583 | -